Terpenoid backbone biosynthesis in Simiduia agarivorans (strain DSM 21679 / JCM 13881 / BCRC 17597 / SA1)
Subsystem of Path2Models BMID000000142510, a genome-scale metabolic model of Simiduia agarivorans (strain DSM 21679 / JCM 13881 / BCRC 17597 / SA1). It holds 18 reactions and 16 genes.
The model assigns no subsystems; reactions are grouped by the KEGG pathway of their KEGG reaction, so a group may be only a fragment of its pathway. Arrows are two-way because the pipeline did not curate directions.

- CoA + acetoacetyl-CoA(4-) <-> 2 acetyl-CoA(4-) in the intracellular. Acetyl-CoA:acetyl-CoA C-acetyltransferase (EC 2.3.1.16, 2.3.1.9), encoded by M5M_08505 or M5M_08510 or M5M_15125 or M5M_17725 or M5M_19170. KEGG R00238.
- H(+) + pyruvate + D-glyceraldehyde 3-phosphate <-> CO(2) + 1-deoxy-D-xylulose 5-phosphate(2-) in the intracellular. 1-Deoxy-D-xylulose-5-phosphate pyruvate-lyase (carboxylating) (EC 2.2.1.7), encoded by M5M_09810. KEGG R05636.
- H(+) + NADPH + 1-deoxy-D-xylulose 5-phosphate(2-) <-> 2-C-methyl-D-erythritol 4-phosphate(2-) + NADP(+) in the intracellular. 1-Deoxy-D-xylulose-5-phosphate isomeroreductase (EC 1.1.1.267), encoded by M5M_05295. KEGG R05688.
- H(+) + diphosphate(3-) + 4-CDP-2-C-methyl-D-erythritol(2-) <-> H(+) + 2-C-methyl-D-erythritol 4-phosphate(2-) + CTP(3-) in the intracellular. CTP: 2-C-Methyl-D-erythritol 4-phosphate cytidylyltransferase (EC 2.7.7.60), encoded by M5M_04930. KEGG R05633.
- 2 H(+) + (3S)-3-hydroxy-3-methylglutaryl-CoA(5-) + 2 NADPH <-> CoA + (R)-mevalonate + 2 NADP(+) in the intracellular. (R)-Mevalonate:NADP+ oxidoreductase (CoA acylating) (EC 1.1.1.34), encoded by M5M_16240. KEGG R02082.
- 2 H(+) + 2 NADH(2-) + (3S)-3-hydroxy-3-methylglutaryl-CoA(5-) <-> CoA + (R)-mevalonate + 2 NAD(+) in the intracellular. (R)-Mevalonate:NAD+ oxidoreductase (CoA-acetylating) (EC 1.1.1.88), encoded by M5M_16240. KEGG R02081.
- Dimethylallyl diphosphate + H2O + NAD(+) <-> H(+) + NADH(2-) + 1-hydroxy-2-methyl-2-(E)-butenyl 4-diphosphate in the intracellular. R08210 (EC 1.17.1.2), encoded by M5M_08665. KEGG R08210.
- H(+) + 2-C-methyl-D-erythritol 2,4-cyclic diphosphate(2-) + 2 reduced ferredoxin <-> 2 oxidized ferredoxin + H2O + 1-hydroxy-2-methyl-2-(E)-butenyl 4-diphosphate in the intracellular. (E)-4-hydroxy-3-methylbut-2-en-1-yl-diphosphate:oxidized ferredoxin oxidoreductase (hydrating) (EC 1.17.7.1), encoded by M5M_04695. KEGG R08689.
- Dimethylallyl diphosphate + H2O + NADP(+) <-> H(+) + NADPH + 1-hydroxy-2-methyl-2-(E)-butenyl 4-diphosphate in the intracellular. dimethyallyl diphosphate:NADP+ oxidoreductase (EC 1.17.1.2), encoded by M5M_08665. KEGG R07219.
- H2O + NADP(+) + Isopentenyl diphosphate <-> H(+) + NADPH + 1-hydroxy-2-methyl-2-(E)-butenyl 4-diphosphate in the intracellular. isopentenyl-diphosphate:NAD(P)+ oxidoreductase (EC 1.17.1.2), encoded by M5M_08665. KEGG R05884.
- H2O + NAD(+) + Isopentenyl diphosphate <-> H(+) + NADH(2-) + 1-hydroxy-2-methyl-2-(E)-butenyl 4-diphosphate in the intracellular. isopentenyl-diphosphate:NAD+ oxidoreductase (EC 1.17.1.2), encoded by M5M_08665. KEGG R08209.
- H(+) + 4-CDP-2-C-methyl-D-erythritol 2-phosphate + ADP <-> 4-CDP-2-C-methyl-D-erythritol(2-) + ATP in the intracellular. ATP:4-(Cytidine 5'-diphospho)-2-C-methyl-D-erythritol 2-phosphotransferase (EC 2.7.1.148), encoded by M5M_09340. KEGG R05634.
- 4-CDP-2-C-methyl-D-erythritol 2-phosphate <-> 2-C-methyl-D-erythritol 2,4-cyclic diphosphate(2-) + CMP in the intracellular. 2-Phospho-4-(cytidine 5'-diphospho)-2-C-methyl-D-erythritol CMP-lyase (cyclizing) (EC 4.6.1.12), encoded by M5M_04925. KEGG R05637.
- Dimethylallyl diphosphate + Isopentenyl diphosphate <-> Geranyl diphosphate + diphosphate(3-) in the intracellular. GPPSYN-RXN (EC 2.5.1.1, 2.5.1.10, 2.5.1.29), encoded by M5M_09805. KEGG R01658.
- Geranyl diphosphate + Isopentenyl diphosphate <-> diphosphate(3-) + Farnesyl diphosphate in the intracellular. Geranyl-diphosphate:isopentenyl-diphosphate geranyltrans-transferase (EC 2.5.1.1, 2.5.1.10, 2.5.1.29), encoded by M5M_09805. KEGG R02003.
- Farnesyl diphosphate + 8 Isopentenyl diphosphate <-> 8 diphosphate(3-) + Undecaprenyl diphosphate in the intracellular. (2E,6E)-farnesyl-diphosphate:isopentenyl-diphosphate cistransferase (adding 8 isopentenyl units) (EC 2.5.1.31), encoded by M5M_05305. KEGG R06447.
- Farnesyl diphosphate + Isopentenyl diphosphate <-> diphosphate(3-) + Geranylgeranyl diphosphate in the intracellular. trans,trans-Farnesyl-diphosphate:isopentenyl-diphosphate farnesyltranstransferase (EC 2.5.1.29), encoded by M5M_09805. KEGG R02061.
- Farnesyl diphosphate + 5 Isopentenyl diphosphate <-> 5 diphosphate(3-) + all-trans-Octaprenyl diphosphate in the intracellular. (2E,6E)-farnesyl-diphosphate:isopentenyl-diphosphate farnesyltranstransferase (adding 5 isopentenyl units) (EC 2.5.1.90), encoded by M5M_08740. KEGG R09248.

Genes: M5M_08505, M5M_08510, M5M_15125, M5M_17725, M5M_19170, M5M_09810, M5M_05295, M5M_04930, M5M_09340, M5M_04925, M5M_04695, M5M_16240, M5M_08665, M5M_09805, M5M_05305, M5M_08740